Model Exported from COBRA Toolbox (hongzhonglu/yeast_GEM_multi_omics_analysis): Glycerophospholipid metabolism
Organism: Saccharomyces cerevisiae S288C
147 reactions and 22 genes.

1. glycerol-3-phosphate dehydrogenase (NAD) (r_0492)
   dihydroxyacetone phosphate + H+ + NADH → glycerol 3-phosphate + NAD  (cytoplasm)
   Genes: GPD2

2. acyl dhap reductase (16:0), ER membrane (r_2324)
   H+ + NADPH + acylglycerone phosphate (16:0) → NADP(+) + 1-acyl-sn-glycerol 3-phosphate (16:0)  (cytoplasm)
   Genes: AYR1

3. acyl dhap reductase (16:1), ER membrane (r_2325)
   H+ + NADPH + acylglycerone phosphate (16:1) → NADP(+) + 1-acyl-sn-glycerol 3-phosphate (16:1)  (cytoplasm)
   Genes: AYR1

4. acyl dhap reductase (18:0), ER membrane (r_2326)
   H+ + NADPH + acylglycerone phosphate (18:0) → NADP(+) + 1-acyl-sn-glycerol 3-phosphate (18:0)  (cytoplasm)
   Genes: AYR1

5. acyl dhap reductase (18:1), ER membrane (r_2327)
   H+ + NADPH + acylglycerone phosphate (18:1) → NADP(+) + 1-acyl-sn-glycerol 3-phosphate (18:1)  (cytoplasm)
   Genes: AYR1

6. acyl dhap reductase (16:0), lipid particle (r_2328)
   H+ + acylglycerone phosphate (16:0) + NADPH → 1-acyl-sn-glycerol 3-phosphate (16:0) + NADP(+)  (cytoplasm)
   Genes: AYR1

7. acyl dhap reductase (16:1), lipid particle (r_2329)
   H+ + acylglycerone phosphate (16:1) + NADPH → 1-acyl-sn-glycerol 3-phosphate (16:1) + NADP(+)  (cytoplasm)
   Genes: AYR1

8. acyl dhap reductase (18:0), lipid particle (r_2330)
   H+ + acylglycerone phosphate (18:0) + NADPH → 1-acyl-sn-glycerol 3-phosphate (18:0) + NADP(+)  (cytoplasm)
   Genes: AYR1

9. acyl dhap reductase (18:1), lipid particle (r_2331)
   H+ + acylglycerone phosphate (18:1) + NADPH → 1-acyl-sn-glycerol 3-phosphate (18:1) + NADP(+)  (cytoplasm)
   Genes: AYR1

10. CDP-diacylglycerol synthase (1-16:0, 2-16:1), mitochondrial membrane (r_2440)
   phosphatidate (1-16:0, 2-16:1) + CTP + H+ ⇌ diphosphate + CDP-diacylglycerol (1-16:0, 2-16:1)  (cytoplasm)
   Genes: CDS1

11. phosphatidylglycerolphosphate synthase (1-16:0, 2-16:1), mitochondrial membrane (r_2536)
   CDP-diacylglycerol (1-16:0, 2-16:1) + glycerol 3-phosphate → CMP + 3-(3-sn-phosphatidyl)-sn-glycerol 1-phosphate (1-16:0, 2-16:1)  (cytoplasm)
   Genes: PGS1
   Note: model.S(1588,1228) curated (PR #222)

12. PGP phosphatase (1-16:0, 2-16:1), mitochondrial membrane (r_2542)
   3-(3-sn-phosphatidyl)-sn-glycerol 1-phosphate (1-16:0, 2-16:1) + H2O → 2 H+ + phosphatidylglycerol (1-16:0, 2-16:1) + phosphate  (cytoplasm)
   Genes: GEP4
   Note: model.S(1588,1234) curated (PR #222)

13. CL synthase (1-16:0, 2-16:1, 3-16:0, 4-16:1), mitochondrial membrane (r_2548)
   CDP-diacylglycerol (1-16:0, 2-16:1) + phosphatidylglycerol (1-16:0, 2-16:1) → 2 H+ + CMP + cardiolipin (1-16:0, 2-16:1, 3-16:0, 4-16:1)  (cytoplasm)
   Genes: CRD1
   Note: model.S(1588,1240) curated (PR #222)

14. CL (1-16:0, 2-16:1, 3-16:0, 4-16:1) phospholipase (3-position), mitochondrial membrane (r_2602)
   H2O + cardiolipin (1-16:0, 2-16:1, 3-16:0, 4-16:1) → H+ + palmitate + monolysocardiolipin (1-16:0, 2-16:1, 4-16:1)  (cytoplasm)
   Genes: CLD1

15. CDP-diacylglycerol synthase (1-16:1, 2-16:1), mitochondrial membrane (r_2441)
   CTP + H+ + phosphatidate (1-16:1, 2-16:1) ⇌ diphosphate + CDP-diacylglycerol (1-16:1, 2-16:1)  (cytoplasm)
   Genes: CDS1

16. CDP-diacylglycerol synthase (1-18:0, 2-16:1), mitochondrial membrane (r_2442)
   CTP + H+ + phosphatidate (1-18:0, 2-16:1) ⇌ diphosphate + CDP-diacylglycerol (1-18:0, 2-16:1)  (cytoplasm)
   Genes: CDS1

17. CDP-diacylglycerol synthase (1-18:1, 2-16:1), mitochondrial membrane (r_2443)
   CTP + H+ + phosphatidate (1-18:1, 2-16:1) ⇌ diphosphate + CDP-diacylglycerol (1-18:1, 2-16:1)  (cytoplasm)
   Genes: CDS1

18. CDP-diacylglycerol synthase (1-16:0, 2-18:1), mitochondrial membrane (r_2444)
   CTP + H+ + phosphatidate (1-16:0, 2-18:1) ⇌ diphosphate + CDP-diacylglycerol (1-16:0, 2-18:1)  (cytoplasm)
   Genes: CDS1

19. CL synthase (1-16:0, 2-18:1, 3-16:0, 4-18:1), mitochondrial membrane (r_2576)
   CDP-diacylglycerol (1-16:0, 2-18:1) + phosphatidylglycerol (1-16:0, 2-18:1) → 2 H+ + CMP + cardiolipin (1-16:0, 2-18:1, 3-16:0, 4-18:1)  (cytoplasm)
   Genes: CRD1
   Note: model.S(1588,1268) curated (PR #222)

20. CL (1-16:0, 2-18:1, 3-16:0, 4-18:1) phospholipase (1-position), mitochondrial membrane (r_2600)
   H2O + cardiolipin (1-16:0, 2-18:1, 3-16:0, 4-18:1) → H+ + palmitate + monolysocardiolipin (2-18:1, 3-16:0, 4-18:1)  (cytoplasm)
   Genes: CLD1

21. CDP-diacylglycerol synthase (1-16:1, 2-18:1), mitochondrial membrane (r_2445)
   CTP + H+ + phosphatidate (1-16:1, 2-18:1) ⇌ diphosphate + CDP-diacylglycerol (1-16:1, 2-18:1)  (cytoplasm)
   Genes: CDS1

22. lysoPI acyltransferase (1-18:0, 2-16:1), ER membrane (r_2462)
   stearoyl-CoA + sn-2-acyl-1-lysophosphatidylinositol (16:1) ⇌ CoA + 1-phosphatidyl-1D-myo-inositol (1-18:0, 2-16:1)  (cytoplasm)
   Genes: CST26

23. lysoPI acyltransferase (1-18:0, 2-18:1), ER membrane (r_2463)
   stearoyl-CoA + sn-2-acyl-1-lysophosphatidylinositol (18:1) ⇌ CoA + 1-phosphatidyl-1D-myo-inositol (1-18:0, 2-18:1)  (cytoplasm)
   Genes: CST26

24. PS decarboxylase (1-16:0, 2-16:1), Golgi membrane (r_2472)
   phosphatidyl-L-serine (1-16:0, 2-16:1) → CO2 + phosphatidylethanolamine (1-16:0, 2-16:1)  (cytoplasm)
   Genes: PSD2
   Note: model.S(1640,1164) curated (PR #222)

25. PS decarboxylase (1-16:1, 2-16:1), Golgi membrane (r_2473)
   phosphatidyl-L-serine (1-16:1, 2-16:1) → CO2 + phosphatidylethanolamine (1-16:1, 2-16:1)  (cytoplasm)
   Genes: PSD2
   Note: model.S(1640,1165) curated (PR #222)

26. PS decarboxylase (1-18:0, 2-16:1), Golgi membrane (r_2474)
   phosphatidyl-L-serine (1-18:0, 2-16:1) → CO2 + phosphatidylethanolamine (1-18:0, 2-16:1)  (cytoplasm)
   Genes: PSD2
   Note: model.S(1640,1166) curated (PR #222)

27. PS decarboxylase (1-18:1, 2-16:1), Golgi membrane (r_2475)
   phosphatidyl-L-serine (1-18:1, 2-16:1) → CO2 + phosphatidylethanolamine (1-18:1, 2-16:1)  (cytoplasm)
   Genes: PSD2
   Note: model.S(1640,1167) curated (PR #222)

28. PS decarboxylase (1-16:0, 2-18:1), Golgi membrane (r_2476)
   phosphatidyl-L-serine (1-16:0, 2-18:1) → CO2 + phosphatidylethanolamine (1-16:0, 2-18:1)  (cytoplasm)
   Genes: PSD2
   Note: model.S(1640,1168) curated (PR #222)

29. PS decarboxylase (1-16:1, 2-18:1), Golgi membrane (r_2477)
   phosphatidyl-L-serine (1-16:1, 2-18:1) → CO2 + phosphatidylethanolamine (1-16:1, 2-18:1)  (cytoplasm)
   Genes: PSD2
   Note: model.S(1640,1169) curated (PR #222)

30. PS decarboxylase (1-18:0, 2-18:1), Golgi membrane (r_2478)
   phosphatidyl-L-serine (1-18:0, 2-18:1) → CO2 + phosphatidylethanolamine (1-18:0, 2-18:1)  (cytoplasm)
   Genes: PSD2
   Note: model.S(1640,1170) curated (PR #222)

31. PS decarboxylase (1-18:1, 2-18:1), Golgi membrane (r_2479)
   phosphatidyl-L-serine (1-18:1, 2-18:1) → CO2 + phosphatidylethanolamine (1-18:1, 2-18:1)  (cytoplasm)
   Genes: PSD2
   Note: model.S(1640,1171) curated (PR #222)

32. PS decarboxylase (1-16:0, 2-16:1), vacuolar membrane (r_2480)
   phosphatidyl-L-serine (1-16:0, 2-16:1) → CO2 + phosphatidylethanolamine (1-16:0, 2-16:1)  (cytoplasm)
   Genes: PSD2
   Note: model.S(1658,1172) curated (PR #222)

33. PS decarboxylase (1-16:1, 2-16:1), vacuolar membrane (r_2481)
   phosphatidyl-L-serine (1-16:1, 2-16:1) → CO2 + phosphatidylethanolamine (1-16:1, 2-16:1)  (cytoplasm)
   Genes: PSD2
   Note: model.S(1658,1173) curated (PR #222)

34. PS decarboxylase (1-18:0, 2-16:1), vacuolar membrane (r_2482)
   phosphatidyl-L-serine (1-18:0, 2-16:1) → CO2 + phosphatidylethanolamine (1-18:0, 2-16:1)  (cytoplasm)
   Genes: PSD2
   Note: model.S(1658,1174) curated (PR #222)

35. PS decarboxylase (1-18:1, 2-16:1), vacuolar membrane (r_2483)
   phosphatidyl-L-serine (1-18:1, 2-16:1) → CO2 + phosphatidylethanolamine (1-18:1, 2-16:1)  (cytoplasm)
   Genes: PSD2
   Note: model.S(1658,1175) curated (PR #222)

36. PS decarboxylase (1-16:0, 2-18:1), vacuolar membrane (r_2484)
   phosphatidyl-L-serine (1-16:0, 2-18:1) → CO2 + phosphatidylethanolamine (1-16:0, 2-18:1)  (cytoplasm)
   Genes: PSD2
   Note: model.S(1658,1176) curated (PR #222)

37. PS decarboxylase (1-16:1, 2-18:1), vacuolar membrane (r_2485)
   phosphatidyl-L-serine (1-16:1, 2-18:1) → CO2 + phosphatidylethanolamine (1-16:1, 2-18:1)  (cytoplasm)
   Genes: PSD2
   Note: model.S(1658,1177) curated (PR #222)

38. PS decarboxylase (1-18:0, 2-18:1), vacuolar membrane (r_2486)
   phosphatidyl-L-serine (1-18:0, 2-18:1) → CO2 + phosphatidylethanolamine (1-18:0, 2-18:1)  (cytoplasm)
   Genes: PSD2
   Note: model.S(1658,1178) curated (PR #222)

39. PS decarboxylase (1-18:1, 2-18:1), vacuolar membrane (r_2487)
   phosphatidyl-L-serine (1-18:1, 2-18:1) → CO2 + phosphatidylethanolamine (1-18:1, 2-18:1)  (cytoplasm)
   Genes: PSD2
   Note: model.S(1658,1179) curated (PR #222)

40. PE methyltransferase (1-16:0, 2-16:1), ER membrane (r_2488)
   phosphatidylethanolamine (1-16:0, 2-16:1) + S-adenosyl-L-methionine → H+ + S-adenosyl-L-homocysteine + phosphatidyl-N-methylethanolamine (1-16:0, 2-16:1)  (cytoplasm)
   Genes: CHO2 or OPI3

41. phosphatidyl-N-methylethanolamine methyltransferase (1-16:0, 2-16:1), ER membrane (r_2496)
   S-adenosyl-L-methionine + phosphatidyl-N-methylethanolamine (1-16:0, 2-16:1) → H+ + S-adenosyl-L-homocysteine + phosphatidyl-N,N-dimethylethanolamine (1-16:0, 2-16:1)  (cytoplasm)
   Genes: OPI3

42. phosphatidyl-N,N-dimethylethanolamine methyltransferase (1-16:0, 2-16:1), ER membrane (r_2504)
   S-adenosyl-L-methionine + phosphatidyl-N,N-dimethylethanolamine (1-16:0, 2-16:1) → H+ + S-adenosyl-L-homocysteine + phosphatidylcholine (1-16:0, 2-16:1)  (cytoplasm)
   Genes: OPI3

43. PE methyltransferase (1-16:1, 2-16:1), ER membrane (r_2489)
   S-adenosyl-L-methionine + phosphatidylethanolamine (1-16:1, 2-16:1) → H+ + S-adenosyl-L-homocysteine + phosphatidyl-N-methylethanolamine (1-16:1, 2-16:1)  (cytoplasm)
   Genes: CHO2 or OPI3

44. phosphatidyl-N-methylethanolamine methyltransferase (1-16:1, 2-16:1), ER membrane (r_2497)
   S-adenosyl-L-methionine + phosphatidyl-N-methylethanolamine (1-16:1, 2-16:1) → H+ + S-adenosyl-L-homocysteine + phosphatidyl-N,N-dimethylethanolamine (1-16:1, 2-16:1)  (cytoplasm)
   Genes: OPI3

45. phosphatidyl-N,N-dimethylethanolamine methyltransferase (1-16:1, 2-16:1), ER membrane (r_2505)
   S-adenosyl-L-methionine + phosphatidyl-N,N-dimethylethanolamine (1-16:1, 2-16:1) → H+ + S-adenosyl-L-homocysteine + phosphatidylcholine (1-16:1, 2-16:1)  (cytoplasm)
   Genes: OPI3

46. PE methyltransferase (1-18:0, 2-16:1), ER membrane (r_2490)
   S-adenosyl-L-methionine + phosphatidylethanolamine (1-18:0, 2-16:1) → H+ + S-adenosyl-L-homocysteine + phosphatidyl-N-methylethanolamine (1-18:0, 2-16:1)  (cytoplasm)
   Genes: CHO2 or OPI3

47. phosphatidyl-N-methylethanolamine methyltransferase (1-18:0, 2-16:1), ER membrane (r_2498)
   S-adenosyl-L-methionine + phosphatidyl-N-methylethanolamine (1-18:0, 2-16:1) → H+ + S-adenosyl-L-homocysteine + phosphatidyl-N,N-dimethylethanolamine (1-18:0, 2-16:1)  (cytoplasm)
   Genes: OPI3

48. phosphatidyl-N,N-dimethylethanolamine methyltransferase (1-18:0, 2-16:1), ER membrane (r_2506)
   S-adenosyl-L-methionine + phosphatidyl-N,N-dimethylethanolamine (1-18:0, 2-16:1) → H+ + S-adenosyl-L-homocysteine + phosphatidylcholine (1-18:0, 2-16:1)  (cytoplasm)
   Genes: OPI3

49. PE methyltransferase (1-18:1, 2-16:1), ER membrane (r_2491)
   S-adenosyl-L-methionine + phosphatidylethanolamine (1-18:1, 2-16:1) → H+ + S-adenosyl-L-homocysteine + phosphatidyl-N-methylethanolamine (1-18:1, 2-16:1)  (cytoplasm)
   Genes: CHO2 or OPI3

50. phosphatidyl-N-methylethanolamine methyltransferase (1-18:1, 2-16:1), ER membrane (r_2499)
   S-adenosyl-L-methionine + phosphatidyl-N-methylethanolamine (1-18:1, 2-16:1) → H+ + S-adenosyl-L-homocysteine + phosphatidyl-N,N-dimethylethanolamine (1-18:1, 2-16:1)  (cytoplasm)
   Genes: OPI3

51. phosphatidyl-N,N-dimethylethanolamine methyltransferase (1-18:1, 2-16:1), ER membrane (r_2507)
   S-adenosyl-L-methionine + phosphatidyl-N,N-dimethylethanolamine (1-18:1, 2-16:1) → H+ + S-adenosyl-L-homocysteine + phosphatidylcholine (1-18:1, 2-16:1)  (cytoplasm)
   Genes: OPI3

52. PE methyltransferase (1-16:0, 2-18:1), ER membrane (r_2492)
   S-adenosyl-L-methionine + phosphatidylethanolamine (1-16:0, 2-18:1) → H+ + S-adenosyl-L-homocysteine + phosphatidyl-N-methylethanolamine (1-16:0, 2-18:1)  (cytoplasm)
   Genes: CHO2 or OPI3

53. phosphatidyl-N-methylethanolamine methyltransferase (1-16:0, 2-18:1), ER membrane (r_2500)
   S-adenosyl-L-methionine + phosphatidyl-N-methylethanolamine (1-16:0, 2-18:1) → H+ + S-adenosyl-L-homocysteine + phosphatidyl-N,N-dimethylethanolamine (1-16:0, 2-18:1)  (cytoplasm)
   Genes: OPI3

54. phosphatidyl-N,N-dimethylethanolamine methyltransferase (1-16:0, 2-18:1), ER membrane (r_2508)
   S-adenosyl-L-methionine + phosphatidyl-N,N-dimethylethanolamine (1-16:0, 2-18:1) → H+ + S-adenosyl-L-homocysteine + phosphatidylcholine (1-16:0, 2-18:1)  (cytoplasm)
   Genes: OPI3

55. PE methyltransferase (1-16:1, 2-18:1), ER membrane (r_2493)
   S-adenosyl-L-methionine + phosphatidylethanolamine (1-16:1, 2-18:1) → H+ + S-adenosyl-L-homocysteine + phosphatidyl-N-methylethanolamine (1-16:1, 2-18:1)  (cytoplasm)
   Genes: CHO2 or OPI3

56. phosphatidyl-N-methylethanolamine methyltransferase (1-16:1, 2-18:1), ER membrane (r_2501)
   S-adenosyl-L-methionine + phosphatidyl-N-methylethanolamine (1-16:1, 2-18:1) → H+ + S-adenosyl-L-homocysteine + phosphatidyl-N,N-dimethylethanolamine (1-16:1, 2-18:1)  (cytoplasm)
   Genes: OPI3

57. phosphatidyl-N,N-dimethylethanolamine methyltransferase (1-16:1, 2-18:1), ER membrane (r_2509)
   S-adenosyl-L-methionine + phosphatidyl-N,N-dimethylethanolamine (1-16:1, 2-18:1) → H+ + S-adenosyl-L-homocysteine + phosphatidylcholine (1-16:1, 2-18:1)  (cytoplasm)
   Genes: OPI3

58. PE methyltransferase (1-18:0, 2-18:1), ER membrane (r_2494)
   S-adenosyl-L-methionine + phosphatidylethanolamine (1-18:0, 2-18:1) → H+ + S-adenosyl-L-homocysteine + phosphatidyl-N-methylethanolamine (1-18:0, 2-18:1)  (cytoplasm)
   Genes: CHO2 or OPI3

59. phosphatidyl-N-methylethanolamine methyltransferase (1-18:0, 2-18:1), ER membrane (r_2502)
   S-adenosyl-L-methionine + phosphatidyl-N-methylethanolamine (1-18:0, 2-18:1) → H+ + S-adenosyl-L-homocysteine + phosphatidyl-N,N-dimethylethanolamine (1-18:0, 2-18:1)  (cytoplasm)
   Genes: OPI3

60. phosphatidyl-N,N-dimethylethanolamine methyltransferase (1-18:0, 2-18:1), ER membrane (r_2510)
   S-adenosyl-L-methionine + phosphatidyl-N,N-dimethylethanolamine (1-18:0, 2-18:1) → H+ + S-adenosyl-L-homocysteine + phosphatidylcholine (1-18:0, 2-18:1)  (cytoplasm)
   Genes: OPI3

61. PE methyltransferase (1-18:1, 2-18:1), ER membrane (r_2495)
   S-adenosyl-L-methionine + phosphatidylethanolamine (1-18:1, 2-18:1) → H+ + S-adenosyl-L-homocysteine + phosphatidyl-N-methylethanolamine (1-18:1, 2-18:1)  (cytoplasm)
   Genes: CHO2 or OPI3

62. phosphatidyl-N-methylethanolamine methyltransferase (1-18:1, 2-18:1), ER membrane (r_2503)
   S-adenosyl-L-methionine + phosphatidyl-N-methylethanolamine (1-18:1, 2-18:1) → H+ + S-adenosyl-L-homocysteine + phosphatidyl-N,N-dimethylethanolamine (1-18:1, 2-18:1)  (cytoplasm)
   Genes: OPI3

63. phosphatidyl-N,N-dimethylethanolamine methyltransferase (1-18:1, 2-18:1), ER membrane (r_2511)
   S-adenosyl-L-methionine + phosphatidyl-N,N-dimethylethanolamine (1-18:1, 2-18:1) → H+ + S-adenosyl-L-homocysteine + phosphatidylcholine (1-18:1, 2-18:1)  (cytoplasm)
   Genes: OPI3

64. DAG kinase (1-16:0, 2-16:1), ER membrane (r_2512)
   H+ + diglyceride (1-16:0, 2-16:1) + CTP → phosphatidate (1-16:0, 2-16:1) + CDP  (cytoplasm)
   Genes: DGK1
   Note: model.S(1281,1204) curated (PR #222)

65. CDP-diacylglycerol synthase (1-16:0, 2-16:1), ER membrane (r_2432)
   H+ + phosphatidate (1-16:0, 2-16:1) + CTP ⇌ diphosphate + CDP-diacylglycerol (1-16:0, 2-16:1)  (cytoplasm)
   Genes: CDS1

66. PS synthase (1-16:0, 2-16:1), ER membrane (r_2446)
   CDP-diacylglycerol (1-16:0, 2-16:1) + L-serine → 2 H+ + CMP + phosphatidyl-L-serine (1-16:0, 2-16:1)  (cytoplasm)
   Genes: CHO1
   Note: model.S(1281,1138) curated (PR #222)

67. DAG kinase (1-16:1, 2-16:1), ER membrane (r_2513)
   H+ + diglyceride (1-16:1, 2-16:1) + CTP → phosphatidate (1-16:1, 2-16:1) + CDP  (cytoplasm)
   Genes: DGK1
   Note: model.S(1281,1205) curated (PR #222)

68. CDP-diacylglycerol synthase (1-16:1, 2-16:1), ER membrane (r_2433)
   H+ + phosphatidate (1-16:1, 2-16:1) + CTP ⇌ diphosphate + CDP-diacylglycerol (1-16:1, 2-16:1)  (cytoplasm)
   Genes: CDS1

69. PS synthase (1-16:1, 2-16:1), ER membrane (r_2447)
   CDP-diacylglycerol (1-16:1, 2-16:1) + L-serine → 2 H+ + CMP + phosphatidyl-L-serine (1-16:1, 2-16:1)  (cytoplasm)
   Genes: CHO1
   Note: model.S(1281,1139) curated (PR #222)

70. DAG kinase (1-18:0, 2-16:1), ER membrane (r_2514)
   H+ + diglyceride (1-18:0, 2-16:1) + CTP → phosphatidate (1-18:0, 2-16:1) + CDP  (cytoplasm)
   Genes: DGK1
   Note: model.S(1281,1206) curated (PR #222)

71. CDP-diacylglycerol synthase (1-18:0, 2-16:1), ER membrane (r_2434)
   H+ + phosphatidate (1-18:0, 2-16:1) + CTP ⇌ diphosphate + CDP-diacylglycerol (1-18:0, 2-16:1)  (cytoplasm)
   Genes: CDS1

72. PS synthase (1-18:0, 2-16:1), ER membrane (r_2448)
   CDP-diacylglycerol (1-18:0, 2-16:1) + L-serine → 2 H+ + CMP + phosphatidyl-L-serine (1-18:0, 2-16:1)  (cytoplasm)
   Genes: CHO1
   Note: model.S(1281,1140) curated (PR #222)

73. DAG kinase (1-18:1, 2-16:1), ER membrane (r_2515)
   H+ + diglyceride (1-18:1, 2-16:1) + CTP → phosphatidate (1-18:1, 2-16:1) + CDP  (cytoplasm)
   Genes: DGK1
   Note: model.S(1281,1207) curated (PR #222)

74. CDP-diacylglycerol synthase (1-18:1, 2-16:1), ER membrane (r_2435)
   H+ + phosphatidate (1-18:1, 2-16:1) + CTP ⇌ diphosphate + CDP-diacylglycerol (1-18:1, 2-16:1)  (cytoplasm)
   Genes: CDS1

75. DAG kinase (1-16:0, 2-18:1), ER membrane (r_2516)
   H+ + diglyceride (1-16:0, 2-18:1) + CTP → phosphatidate (1-16:0, 2-18:1) + CDP  (cytoplasm)
   Genes: DGK1
   Note: model.S(1281,1208) curated (PR #222)

76. CDP-diacylglycerol synthase (1-16:0, 2-18:1), ER membrane (r_2436)
   H+ + phosphatidate (1-16:0, 2-18:1) + CTP ⇌ diphosphate + CDP-diacylglycerol (1-16:0, 2-18:1)  (cytoplasm)
   Genes: CDS1

77. PS synthase (1-16:0, 2-18:1), ER membrane (r_2450)
   CDP-diacylglycerol (1-16:0, 2-18:1) + L-serine → 2 H+ + CMP + phosphatidyl-L-serine (1-16:0, 2-18:1)  (cytoplasm)
   Genes: CHO1
   Note: model.S(1281,1142) curated (PR #222)

78. DAG kinase (1-16:1, 2-18:1), ER membrane (r_2517)
   H+ + diglyceride (1-16:1, 2-18:1) + CTP → phosphatidate (1-16:1, 2-18:1) + CDP  (cytoplasm)
   Genes: DGK1
   Note: model.S(1281,1209) curated (PR #222)

79. CDP-diacylglycerol synthase (1-16:1, 2-18:1), ER membrane (r_2437)
   H+ + phosphatidate (1-16:1, 2-18:1) + CTP ⇌ diphosphate + CDP-diacylglycerol (1-16:1, 2-18:1)  (cytoplasm)
   Genes: CDS1

80. DAG kinase (1-18:0, 2-18:1), ER membrane (r_2518)
   H+ + diglyceride (1-18:0, 2-18:1) + CTP → phosphatidate (1-18:0, 2-18:1) + CDP  (cytoplasm)
   Genes: DGK1
   Note: model.S(1281,1210) curated (PR #222)

81. CDP-diacylglycerol synthase (1-18:0, 2-18:1), ER membrane (r_2438)
   H+ + phosphatidate (1-18:0, 2-18:1) + CTP ⇌ diphosphate + CDP-diacylglycerol (1-18:0, 2-18:1)  (cytoplasm)
   Genes: CDS1

82. DAG kinase (1-18:1, 2-18:1), ER membrane (r_2519)
   H+ + diglyceride (1-18:1, 2-18:1) + CTP → phosphatidate (1-18:1, 2-18:1) + CDP  (cytoplasm)
   Genes: DGK1
   Note: model.S(1281,1211) curated (PR #222)

83. CDP-diacylglycerol synthase (1-18:1, 2-18:1), ER membrane (r_2439)
   H+ + phosphatidate (1-18:1, 2-18:1) + CTP ⇌ diphosphate + CDP-diacylglycerol (1-18:1, 2-18:1)  (cytoplasm)
   Genes: CDS1

84. cholinephosphotransferase (1-16:0, 2-16:1), ER membrane (r_2528)
   diglyceride (1-16:0, 2-16:1) + CDP-choline → H+ + CMP + phosphatidylcholine (1-16:0, 2-16:1)  (cytoplasm)
   Genes: EPT1 or CPT1

85. cholinephosphotransferase (1-16:1, 2-16:1), ER membrane (r_2529)
   diglyceride (1-16:1, 2-16:1) + CDP-choline → H+ + CMP + phosphatidylcholine (1-16:1, 2-16:1)  (cytoplasm)
   Genes: EPT1 or CPT1

86. cholinephosphotransferase (1-18:0, 2-16:1), ER membrane (r_2530)
   diglyceride (1-18:0, 2-16:1) + CDP-choline → H+ + CMP + phosphatidylcholine (1-18:0, 2-16:1)  (cytoplasm)
   Genes: EPT1 or CPT1

87. cholinephosphotransferase (1-18:1, 2-16:1), ER membrane (r_2531)
   diglyceride (1-18:1, 2-16:1) + CDP-choline → H+ + CMP + phosphatidylcholine (1-18:1, 2-16:1)  (cytoplasm)
   Genes: EPT1 or CPT1

88. cholinephosphotransferase (1-16:0, 2-18:1), ER membrane (r_2532)
   diglyceride (1-16:0, 2-18:1) + CDP-choline → H+ + CMP + phosphatidylcholine (1-16:0, 2-18:1)  (cytoplasm)
   Genes: EPT1 or CPT1

89. cholinephosphotransferase (1-16:1, 2-18:1), ER membrane (r_2533)
   diglyceride (1-16:1, 2-18:1) + CDP-choline → H+ + CMP + phosphatidylcholine (1-16:1, 2-18:1)  (cytoplasm)
   Genes: EPT1 or CPT1

90. cholinephosphotransferase (1-18:0, 2-18:1), ER membrane (r_2534)
   diglyceride (1-18:0, 2-18:1) + CDP-choline → H+ + CMP + phosphatidylcholine (1-18:0, 2-18:1)  (cytoplasm)
   Genes: EPT1 or CPT1

91. cholinephosphotransferase (1-18:1, 2-18:1), ER membrane (r_2535)
   diglyceride (1-18:1, 2-18:1) + CDP-choline → H+ + CMP + phosphatidylcholine (1-18:1, 2-18:1)  (cytoplasm)
   Genes: EPT1 or CPT1

92. PGP phosphatase (1-16:1, 2-16:1), mitochondrial membrane (r_2543)
   3-(3-sn-phosphatidyl)-sn-glycerol 1-phosphate (1-16:1, 2-16:1) + H2O → 2 H+ + phosphate + phosphatidylglycerol (1-16:1, 2-16:1)  (cytoplasm)
   Genes: GEP4
   Note: model.S(1588,1235) curated (PR #222)

93. PGP phosphatase (1-18:0, 2-16:1), mitochondrial membrane (r_2544)
   3-(3-sn-phosphatidyl)-sn-glycerol 1-phosphate (1-18:0, 2-16:1) + H2O → 2 H+ + phosphate + phosphatidylglycerol (1-18:0, 2-16:1)  (cytoplasm)
   Genes: GEP4
   Note: model.S(1588,1236) curated (PR #222)

94. PG phospholipase C (1-18:0, 2-16:1), mitochondrial membrane (r_3100)
   H2O + phosphatidylglycerol (1-18:0, 2-16:1) → 2 H+ + glycerol 3-phosphate + diglyceride (1-18:0, 2-16:1)  (cytoplasm)
   Genes: PGC1
   Note: model.S(1588,1774) curated (PR #222)

95. PGP phosphatase (1-18:1, 2-16:1), mitochondrial membrane (r_2545)
   3-(3-sn-phosphatidyl)-sn-glycerol 1-phosphate (1-18:1, 2-16:1) + H2O → 2 H+ + phosphate + phosphatidylglycerol (1-18:1, 2-16:1)  (cytoplasm)
   Genes: GEP4
   Note: model.S(1588,1237) curated (PR #222)

96. PGP phosphatase (1-16:0, 2-18:1), mitochondrial membrane (r_2546)
   3-(3-sn-phosphatidyl)-sn-glycerol 1-phosphate (1-16:0, 2-18:1) + H2O → 2 H+ + phosphate + phosphatidylglycerol (1-16:0, 2-18:1)  (cytoplasm)
   Genes: GEP4
   Note: model.S(1588,1238) curated (PR #222)

97. PGP phosphatase (1-16:1, 2-18:1), mitochondrial membrane (r_2547)
   3-(3-sn-phosphatidyl)-sn-glycerol 1-phosphate (1-16:1, 2-18:1) + H2O → 2 H+ + phosphate + phosphatidylglycerol (1-16:1, 2-18:1)  (cytoplasm)
   Genes: GEP4
   Note: model.S(1588,1239) curated (PR #222)

98. CL (1-18:0, 2-16:1, 3-18:0, 4-16:1) phospholipase (1-position), mitochondrial membrane (r_2592)
   H2O + cardiolipin (1-18:0, 2-16:1, 3-18:0, 4-16:1) → H+ + monolysocardiolipin (2-16:1, 3-18:0, 4-16:1) + stearate  (cytoplasm)
   Genes: CLD1

99. CL (1-16:0, 2-18:1, 3-16:1, 4-16:1) phospholipase (1-position), mitochondrial membrane (r_2597)
   H2O + cardiolipin (1-16:0, 2-18:1, 3-16:1, 4-16:1) → H+ + palmitate + monolysocardiolipin (2-18:1, 3-16:1, 4-16:1)  (cytoplasm)
   Genes: CLD1

100. MLCL (2-18:1, 3-16:1, 4-16:1):PC (1-16:1, 2-16:1) acyltransferase, mitochondrial membrane (r_2677)
   monolysocardiolipin (2-18:1, 3-16:1, 4-16:1) + phosphatidylcholine (1-16:1, 2-16:1) ⇌ cardiolipin (1-16:1, 2-18:1, 3-16:1, 4-16:1) + 1-acylglycerophosphocholine (16:1)  (cytoplasm)
   Genes: TAZ1

101. MLCL (2-16:1, 3-16:1, 4-16:1):PC (1-16:1, 2-16:1) acyltransferase, mitochondrial membrane (r_2629)
   monolysocardiolipin (2-16:1, 3-16:1, 4-16:1) + phosphatidylcholine (1-16:1, 2-16:1) ⇌ cardiolipin (1-16:1, 2-16:1, 3-16:1, 4-16:1) + 1-acylglycerophosphocholine (16:1)  (cytoplasm)
   Genes: TAZ1

102. MLCL (1-16:1, 2-16:1, 4-16:1):PC (1-16:0, 2-16:1) acyltransferase, mitochondrial membrane (r_2732)
   monolysocardiolipin (1-16:1, 2-16:1, 4-16:1) + phosphatidylcholine (1-16:0, 2-16:1) ⇌ cardiolipin (1-16:1, 2-16:1, 3-16:1, 4-16:1) + 1-acylglycerophosphocholine (16:0)  (cytoplasm)
   Genes: TAZ1

103. lysoPC acyltransferase (1-16:0, 2-16:1), mitochondrial membrane (r_2812)
   1-acylglycerophosphocholine (16:0) + palmitoleoyl-CoA(4-) → phosphatidylcholine (1-16:0, 2-16:1) + CoA  (cytoplasm)

104. lysoPC acyltransferase (1-16:0, 2-18:1), mitochondrial membrane (r_2813)
   1-acylglycerophosphocholine (16:0) + oleoyl-CoA → phosphatidylcholine (1-16:0, 2-18:1) + CoA  (cytoplasm)

105. MLCL (1-16:1, 2-18:1, 4-16:1):PC (1-16:1, 2-18:1) acyltransferase, mitochondrial membrane (r_2801)
   monolysocardiolipin (1-16:1, 2-18:1, 4-16:1) + phosphatidylcholine (1-16:1, 2-18:1) ⇌ cardiolipin (1-16:1, 2-18:1, 3-18:1, 4-16:1) + 1-acylglycerophosphocholine (16:1)  (cytoplasm)
   Genes: TAZ1

106. lysoPC acyltransferase (1-16:1, 2-16:1), mitochondrial membrane (r_2814)
   1-acylglycerophosphocholine (16:1) + palmitoleoyl-CoA(4-) → phosphatidylcholine (1-16:1, 2-16:1) + CoA  (cytoplasm)

107. lysoPC acyltransferase (1-16:1, 2-18:1), mitochondrial membrane (r_2815)
   1-acylglycerophosphocholine (16:1) + oleoyl-CoA → phosphatidylcholine (1-16:1, 2-18:1) + CoA  (cytoplasm)

108. CL (1-16:0, 2-16:1, 3-18:0, 4-16:1) phospholipase (3-position), mitochondrial membrane (r_2603)
   H2O + cardiolipin (1-16:0, 2-16:1, 3-18:0, 4-16:1) → H+ + stearate + monolysocardiolipin (1-16:0, 2-16:1, 4-16:1)  (cytoplasm)
   Genes: CLD1

109. lysoPC acyltransferase (1-18:1, 2-16:1), mitochondrial membrane (r_2818)
   1-acylglycerophosphocholine (18:1) + palmitoleoyl-CoA(4-) → phosphatidylcholine (1-18:1, 2-16:1) + CoA  (cytoplasm)

110. lysoPC acyltransferase (1-18:1, 2-18:1), mitochondrial membrane (r_2819)
   1-acylglycerophosphocholine (18:1) + oleoyl-CoA → phosphatidylcholine (1-18:1, 2-18:1) + CoA  (cytoplasm)

111. PS phospholipase B (1-16:0, 2-16:1), cell envelope (r_3058)
   H2O + phosphatidyl-L-serine (1-16:0, 2-16:1) → H+ + palmitoleate + 1-acylglycerophosphoserine (16:0)  (cytoplasm)
   Genes: PLB2 or PLB3

112. LPS phospholipase B (16:0), cell envelope (r_3066)
   H2O + 1-acylglycerophosphoserine (16:0) → H+ + palmitate + sn-glycero-3-phosphoserine  (cytoplasm)
   Genes: PLB2 or PLB3

113. PS phospholipase B (1-16:1, 2-16:1), cell envelope (r_3059)
   H2O + phosphatidyl-L-serine (1-16:1, 2-16:1) → H+ + palmitoleate + 1-acylglycerophosphoserine (16:1)  (cytoplasm)
   Genes: PLB2 or PLB3

114. LPS phospholipase B (16:1), cell envelope (r_3067)
   H2O + 1-acylglycerophosphoserine (16:1) → H+ + palmitoleate + sn-glycero-3-phosphoserine  (cytoplasm)
   Genes: PLB2 or PLB3

115. PS phospholipase B (1-18:0, 2-16:1), cell envelope (r_3060)
   H2O + phosphatidyl-L-serine (1-18:0, 2-16:1) → H+ + palmitoleate + 1-acylglycerophosphoserine (18:0)  (cytoplasm)
   Genes: PLB2 or PLB3

116. LPS phospholipase B (18:0), cell envelope (r_3068)
   H2O + 1-acylglycerophosphoserine (18:0) → H+ + stearate + sn-glycero-3-phosphoserine  (cytoplasm)
   Genes: PLB2 or PLB3

117. PS phospholipase B (1-18:1, 2-16:1), cell envelope (r_3061)
   H2O + phosphatidyl-L-serine (1-18:1, 2-16:1) → H+ + palmitoleate + 1-acylglycerophosphoserine (18:1)  (cytoplasm)
   Genes: PLB2 or PLB3

118. LPS phospholipase B (18:1), cell envelope (r_3069)
   H2O + 1-acylglycerophosphoserine (18:1) → H+ + oleate + sn-glycero-3-phosphoserine  (cytoplasm)
   Genes: PLB2 or PLB3

119. PS phospholipase B (1-16:0, 2-18:1), cell envelope (r_3062)
   H2O + phosphatidyl-L-serine (1-16:0, 2-18:1) → H+ + oleate + 1-acylglycerophosphoserine (16:0)  (cytoplasm)
   Genes: PLB2 or PLB3

120. PS phospholipase B (1-16:1, 2-18:1), cell envelope (r_3063)
   H2O + phosphatidyl-L-serine (1-16:1, 2-18:1) → H+ + oleate + 1-acylglycerophosphoserine (16:1)  (cytoplasm)
   Genes: PLB2 or PLB3

121. PS phospholipase B (1-18:0, 2-18:1), cell envelope (r_3064)
   H2O + phosphatidyl-L-serine (1-18:0, 2-18:1) → H+ + oleate + 1-acylglycerophosphoserine (18:0)  (cytoplasm)
   Genes: PLB2 or PLB3

122. PS phospholipase B (1-18:1, 2-18:1), cell envelope (r_3065)
   H2O + phosphatidyl-L-serine (1-18:1, 2-18:1) → H+ + oleate + 1-acylglycerophosphoserine (18:1)  (cytoplasm)
   Genes: PLB2 or PLB3

123. PI phospholipase B (1-16:0, 2-16:1), cell envelope (r_3070)
   1-phosphatidyl-1D-myo-inositol (1-16:0, 2-16:1) + H2O → H+ + palmitoleate + 1-acylglycerophosphoinositol (16:0)  (cytoplasm)
   Genes: PLB3

124. LPI phospholipase B (16:0), cell envelope (r_3078)
   H2O + 1-acylglycerophosphoinositol (16:0) → 2 H+ + palmitate + 1-(sn-glycero-3-phospho)-1D-myo-inositol  (cytoplasm)
   Genes: PLB3
   Note: model.S(600,1752) curated (PR #222)

125. PI phospholipase B (1-16:1, 2-16:1), cell envelope (r_3071)
   1-phosphatidyl-1D-myo-inositol (1-16:1, 2-16:1) + H2O → H+ + palmitoleate + 1-acylglycerophosphoinositol (16:1)  (cytoplasm)
   Genes: PLB3

126. LPI phospholipase B (16:1), cell envelope (r_3079)
   H2O + 1-acylglycerophosphoinositol (16:1) → 2 H+ + palmitoleate + 1-(sn-glycero-3-phospho)-1D-myo-inositol  (cytoplasm)
   Genes: PLB3
   Note: model.S(600,1753) curated (PR #222)

127. PI phospholipase B (1-18:0, 2-16:1), cell envelope (r_3072)
   1-phosphatidyl-1D-myo-inositol (1-18:0, 2-16:1) + H2O → H+ + palmitoleate + 1-acylglycerophosphoinositol (18:0)  (cytoplasm)
   Genes: PLB3

128. LPI phospholipase B (18:0), cell envelope (r_3080)
   H2O + 1-acylglycerophosphoinositol (18:0) → 2 H+ + stearate + 1-(sn-glycero-3-phospho)-1D-myo-inositol  (cytoplasm)
   Genes: PLB3
   Note: model.S(600,1754) curated (PR #222)

129. PI phospholipase B (1-18:1, 2-16:1), cell envelope (r_3073)
   1-phosphatidyl-1D-myo-inositol (1-18:1, 2-16:1) + H2O → H+ + palmitoleate + 1-acylglycerophosphoinositol (18:1)  (cytoplasm)
   Genes: PLB3

130. LPI phospholipase B (18:1), cell envelope (r_3081)
   H2O + 1-acylglycerophosphoinositol (18:1) → 2 H+ + oleate + 1-(sn-glycero-3-phospho)-1D-myo-inositol  (cytoplasm)
   Genes: PLB3
   Note: model.S(600,1755) curated (PR #222)

131. PI phospholipase B (1-16:0, 2-18:1), cell envelope (r_3074)
   1-phosphatidyl-1D-myo-inositol (1-16:0, 2-18:1) + H2O → H+ + oleate + 1-acylglycerophosphoinositol (16:0)  (cytoplasm)
   Genes: PLB3

132. PI phospholipase B (1-16:1, 2-18:1), cell envelope (r_3075)
   1-phosphatidyl-1D-myo-inositol (1-16:1, 2-18:1) + H2O → H+ + oleate + 1-acylglycerophosphoinositol (16:1)  (cytoplasm)
   Genes: PLB3

133. PI phospholipase B (1-18:0, 2-18:1), cell envelope (r_3076)
   1-phosphatidyl-1D-myo-inositol (1-18:0, 2-18:1) + H2O → H+ + oleate + 1-acylglycerophosphoinositol (18:0)  (cytoplasm)
   Genes: PLB3

134. PI phospholipase B (1-18:1, 2-18:1), cell envelope (r_3077)
   1-phosphatidyl-1D-myo-inositol (1-18:1, 2-18:1) + H2O → H+ + oleate + 1-acylglycerophosphoinositol (18:1)  (cytoplasm)
   Genes: PLB3

135. PC phospholipase D (1-16:0, 2-16:1), cell envelope (r_3104)
   H+ + phosphatidylcholine (1-16:0, 2-16:1) + H2O → choline + phosphatidate (1-16:0, 2-16:1)  (cytoplasm)
   Genes: SPO14
   Note: model.S(600,1778) curated (PR #222)

136. PC phospholipase D (1-16:1, 2-16:1), cell envelope (r_3105)
   H+ + H2O + phosphatidylcholine (1-16:1, 2-16:1) → choline + phosphatidate (1-16:1, 2-16:1)  (cytoplasm)
   Genes: SPO14
   Note: model.S(600,1779) curated (PR #222)

137. PC phospholipase D (1-18:0, 2-16:1), cell envelope (r_3106)
   H+ + H2O + phosphatidylcholine (1-18:0, 2-16:1) → choline + phosphatidate (1-18:0, 2-16:1)  (cytoplasm)
   Genes: SPO14
   Note: model.S(600,1780) curated (PR #222)

138. PC phospholipase D (1-18:1, 2-16:1), cell envelope (r_3107)
   H+ + H2O + phosphatidylcholine (1-18:1, 2-16:1) → choline + phosphatidate (1-18:1, 2-16:1)  (cytoplasm)
   Genes: SPO14
   Note: model.S(600,1781) curated (PR #222)

139. PC phospholipase D (1-16:0, 2-18:1), cell envelope (r_3108)
   H+ + H2O + phosphatidylcholine (1-16:0, 2-18:1) → choline + phosphatidate (1-16:0, 2-18:1)  (cytoplasm)
   Genes: SPO14
   Note: model.S(600,1782) curated (PR #222)

140. PC phospholipase D (1-16:1, 2-18:1), cell envelope (r_3109)
   H+ + H2O + phosphatidylcholine (1-16:1, 2-18:1) → choline + phosphatidate (1-16:1, 2-18:1)  (cytoplasm)
   Genes: SPO14
   Note: model.S(600,1783) curated (PR #222)

141. PC phospholipase D (1-18:0, 2-18:1), cell envelope (r_3110)
   H+ + H2O + phosphatidylcholine (1-18:0, 2-18:1) → choline + phosphatidate (1-18:0, 2-18:1)  (cytoplasm)
   Genes: SPO14
   Note: model.S(600,1784) curated (PR #222)

142. PC phospholipase D (1-18:1, 2-18:1), cell envelope (r_3111)
   H+ + H2O + phosphatidylcholine (1-18:1, 2-18:1) → choline + phosphatidate (1-18:1, 2-18:1)  (cytoplasm)
   Genes: SPO14
   Note: model.S(600,1785) curated (PR #222)

143. CTP:phosphatidate cytidyltransferase (r_4251)
   CTP + H+ + phosphatidate ⇌ diphosphate + CDP-diacylglycerol  (cytoplasm)
   Genes: TAM41
   Note: added after new annotation (PR #142) | model.S(606,3616) curated (PR #222)

144. Putative esterase YMR210W (EC 3.1.1.-) (r_4309)
   H2O + 1-oleoyl-sn-glycerol → glycerol + H+ + oleate  (cytoplasm)
   Genes: MGL2
   Note: added after new annotation (PR #142)

145. MLCL (1-18:0, 2-16:1, 4-16:1):PC (1-18:0, 2-18:1) acyltransferase, mitochondrial membrane (r_2754)
   monolysocardiolipin (1-18:0, 2-16:1, 4-16:1) + phosphatidylcholine (1-18:0, 2-18:1) ⇌ cardiolipin (1-18:0, 2-16:1, 3-18:1, 4-16:1) + 1-acylglycerophosphocholine (18:0)  (cytoplasm)
   Genes: TAZ1

146. lysoPC acyltransferase (1-18:0, 2-16:1), mitochondrial membrane (r_2816)
   1-acylglycerophosphocholine (18:0) + palmitoleoyl-CoA(4-) → phosphatidylcholine (1-18:0, 2-16:1) + CoA  (cytoplasm)

147. lysoPC acyltransferase (1-18:0, 2-18:1), mitochondrial membrane (r_2817)
   1-acylglycerophosphocholine (18:0) + oleoyl-CoA → phosphatidylcholine (1-18:0, 2-18:1) + CoA  (cytoplasm)